A KEGG organism pathway
Organism: Chlamydia trachomatis E/150 (Prokaryotes > Bacteria > Chlamydiota > Chlamydia)
Derived from the reference map by orthology, which does not show that the pathway is active here.

Genes
* E150_01360: DNA polymerase III subunit epsilon [K02342; EC 2.7.7.7]
* E150_02835: DNA polymerase III subunit epsilon [K02342; EC 2.7.7.7]
* dnaE (E150_02880): DNA polymerase III subunit alpha [K02337; EC 2.7.7.7]
* E150_00975: DNA polymerase III subunit delta' [K02343; EC 2.7.7.7]
* E150_01750: DNA polymerase III subunits gamma and tau [K02343; EC 2.7.7.7]
* E150_00250: hypothetical protein [K02340; EC 2.7.7.7]
* E150_00405: DNA polymerase III subunit beta [K02338; EC 2.7.7.7]
* E150_02640: replicative DNA helicase [K02314; EC 5.6.2.3]
* dnaG (E150_04235): DNA primase [K02316; EC 2.7.7.101]
* E150_00235: single-stranded DNA-binding protein [K03111]
* rnhB (E150_00155): ribonuclease HII [K03470; EC 3.1.26.4]
* E150_00045: ribonuclease HIII [K03471; EC 3.1.26.4]
* ligA (E150_00775): NAD-dependent DNA ligase LigA [K01972; EC 6.5.1.2]

Name of this pathway: DNA replication - Chlamydia trachomatis E/150
KEGG pathway ctk03030
Class: Genetic Information Processing > Replication and repair

A complex network of interacting proteins and enzymes is required for DNA replication. Generally, DNA replication follows a multistep enzymatic pathway. At the DNA replication fork, a DNA helicase (DnaB or MCM complex) precedes the DNA synthetic machinery and unwinds the duplex parental DNA in cooperation with the SSB or RPA. On the leading strand, replication occurs continuously in a 5 to 3 direction, whereas on the lagging strand, DNA replication occurs discontinuously by synthesis and joining of short Okazaki fragments. In prokaryotes, the leading strand replication apparatus consists of a DNA polymerase (pol III core), a sliding clamp (beta), and a clamp loader (gamma delta complex). The DNA primase (DnaG) is needed to form RNA primers. Normally, during replication of the lagging-strand DNA template, an RNA primer is removed either by an RNase H or by the 5 to 3 exonuclease activity of DNA pol I, and the DNA ligase joins the Okazaki fragments. In eukaryotes, three DNA polymerases (alpha, delta, and epsilon) have been identified. DNA primase forms a permanent complex with DNA polymerase alpha. PCNA and RFC function as a clamp and a clamp loader. FEN 1 and RNase H1 remove the RNA from the Okazaki fragments and DNA ligase I joins the DNA.
